One subsystem of Lreu_draft_2 (Lactobacillus_reuteri_MM41A_GEM), a genome-scale metabolic model of Limosilactobacillus reuteri: 8 reactions and 15 genes.
The model file names no subsystems; reactions are grouped by the subsystem or pathway that their identifiers have in BiGG, VMH, KEGG or MetaCyc, so a group may be only a fragment of its pathway.

reaction | equation | compartment | EC | gene rule | PMID
L-Lactate dehydrogenase (ubiquinone) | L-Lactate + Ubiquinone-8 => Pyruvate + Ubiquinol-8 | cytosol | 1.1.2.3 | (MBLCLPDI_00406 and b0308_missing and MBLCLPDI_00405) or b3605_missing | -
L-Lactate dehydrogenase (menaquinone) | L-Lactate + Menaquinone 8 => Menaquinol 8 + Pyruvate | cytosol | 1.1.2.3 | (b0308_missing and MBLCLPDI_00406 and MBLCLPDI_00405) or b3605_missing | -
NADH dehydrogenase (menaquinone-8 & 0 protons) | H+ + Menaquinone 8 + NADH => Menaquinol 8 + NAD+ | cytosol | - | b0046_missing or MBLCLPDI_00559 or b3713_missing or b1004_missing | -
NADH dehydrogenase (ubiquinone-8 ) | H+ + NADH + Ubiquinone-8 => NAD+ + Ubiquinol-8 | cytosol | - | b3713_missing or MBLCLPDI_00559 or b0046_missing or b1004_missing | -
NADH dehydrogenase (demethylmenaquinone-8 & 0 protons) | 2-Demethylmenaquinone 8 + H+ + NADH => 2-Demethylmenaquinol 8 + NAD+ | cytosol | - | b0046_missing or MBLCLPDI_00559 or b1004_missing or b3713_missing | -
Polyphosphate kinase | ATP + Phosphate => ADP + Diphosphate | cytosol | - | MBLCLPDI_00366 | -
Polyphosphate kinase | ATP + Diphosphate => ADP + Inorganic triphosphate | cytosol | - | MBLCLPDI_00366 | -
Thioredoxin reductase (NADPH) | H+ + NADPH + Oxidized thioredoxin => NADP+ + Reduced thioredoxin | cytosol | 1.6.4.5, 1.8.1.9 | ((MBLCLPDI_00407 or MBLCLPDI_01813) or ((MBLCLPDI_00407 and b3781_missing) or (b2582_missing and MBLCLPDI_00407))) or (MBLCLPDI_01198 or MBLCLPDI_01398 or MBLCLPDI_00407) | -

Genes: MBLCLPDI_00406, b0308_missing, MBLCLPDI_00405, b3605_missing, b0046_missing, MBLCLPDI_00559, b3713_missing, b1004_missing, MBLCLPDI_00366, MBLCLPDI_00407, MBLCLPDI_01813, b3781_missing, b2582_missing, MBLCLPDI_01198, MBLCLPDI_01398

Subsystem: Oxidative Phosphorylation